GintestinalisAssemblageBGS (maureencarey/paradigm): Phosphoglycerolipid metabolism
Organism: an organism or community that the file does not name
4 reactions.
The model file names no subsystems; reactions are grouped by the subsystem or pathway that their identifiers have in BiGG, VMH, KEGG or MetaCyc, so a group may be only a fragment of its pathway.

- CTP + H+ + 1-(9Z)-octadecenoyl,2-hexadecanoyl-sn-glycerol 3-phosphate => CDP-1-(11Z)-octadecenoyl,2-hexadecanoyl-sn-glycerol + Diphosphate in the cytosol. CDP-diacylglycerol synthase (18:1(9Z)/16:0), no gene assigned.
- Glycerol 3-phosphate + Hexadecenoyl-CoA (n-C16:1CoA) => 1-hexadec-9-enoyl-sn-glycerol 3-phosphate + CoA in the cytosol. Glycerol-3-phosphate: acyl-coa acyltransferase C16:1(9Z), no gene assigned.
- 1-hexadec-9-enoyl-sn-glycerol 3-phosphate + Hexadecenoyl-CoA (n-C16:1CoA) => CoA + 1,2-dihexadec-9-enoyl-sn-glycerol 3-phosphate in the cytosol. 1-9-Hexadecenoyl-sn-glycerol-3-phosphate O-acyltransferase (C16:1(9Z)) (CoA Substrate), no gene assigned.
- 1-tetradecanoyl-sn-glycerol 3-phosphate + Tetradecanoyl-CoA (n-C14:0CoA) => CoA + 1,2-ditetradecanoyl-sn-glycerol 3-phosphate in the cytosol. 1-Tetradecanoyl-sn-glycerol-3-phosphate O-acyltransferase (C14:0) (CoA Substrate), no gene assigned.